Methionine and cysteine metabolism in Bacteroides sp. D2
Subsystem of Bacteroides sp. D2 (cgj-tang/MAMBO_MCMC_run), a genome-scale metabolic model of Bacteroides sp. D2. It holds 7 reactions and 11 genes.
The model file names no subsystems; reactions are grouped by the subsystem or pathway that their identifiers have in BiGG, VMH, KEGG or MetaCyc, so a group may be only a fragment of its pathway.

reaction | equation | compartment | EC | gene rule | PMID
AHC: adenosylhomocysteinase | S-Adenosyl-L-homocysteine + Water <-> Adenosine + L-homocysteine | cytosol | 3.3.1.1 | 0000000.0.peg.2420 [g74] | -
METSr: 5-MethyltetrahydrofolateL-homocysteine S-methyltransferase | 5-Methyltetrahydrofolate + L-homocysteine <-> proton + L-methionine + 5,6,7,8-Tetrahydrofolate | cytosol | 2.1.1.13 | 556259.3.peg.627 [g533] or 556259.3.peg.682 [g534] | -
METSOXR1r: L-methionine-S-oxide reductase, reversible | L-Methionine Sulfoxide + Reduced thioredoxin <-> Water + L-methionine + Oxidized thioredoxin | cytosol | 1.8.4.13, 1.8.4.14 | 0000000.0.peg.4864 [g532] | -
CYSS3r: cysteine synthase (Thiosulfate) | O-Acetyl-L-serine + Reduced thioredoxin + thiosulfate(2-) <-> acetate + L-cysteine + proton + Sulfite + Oxidized thioredoxin | cytosol | 2.5.1.47 | 556259.3.peg.2045 [g232] or 556259.3.peg.3069 [g233] | -
AHCYSNS_r: S-adenosylhomocysteine nucleosidase reversible | S-Adenosyl-L-homocysteine + Water <-> Adenine + S-Ribosyl-L-homocysteine | cytosol | 3.2.2.9 | 0000000.0.peg.1079 [g75] | -
SERATi: Serine acetyltransferase (EC 2.3.1.30) | Acetyl-CoA + L-serine -> O-Acetyl-L-serine + Coenzyme A | cytosol | 2.3.1.30 | 556259.3.peg.1823 [g705] or 556259.3.peg.3440 [g706] or 556259.3.peg.4036 [g707] | -
r0060: L-serine ammonia-lyase Glycine, serine and threonine metabolism EC:4.3.1.17 | L-serine -> Ammonium + pyruvate | cytosol | 4.3.1.17 | 0000000.0.peg.858 [g907] | -

Genes: 0000000.0.peg.2420, 0000000.0.peg.1079, 556259.3.peg.2045, 556259.3.peg.3069, 0000000.0.peg.4864, 556259.3.peg.627, 556259.3.peg.682, 556259.3.peg.1823, 556259.3.peg.3440, 556259.3.peg.4036, 0000000.0.peg.858